lane122s000601_bin.6.o (franciscozorrilla/soil_auxo): Cysteine Metabolism
Organism: an organism or community that the file does not name
14 reactions and 19 genes.
The model file names no subsystems; reactions are grouped by the subsystem or pathway that their identifiers have in BiGG, VMH, KEGG or MetaCyc, so a group may be only a fragment of its pathway.

reaction | equation | compartment | EC | gene rule | PMID
Alanyl aminopeptidase (cys-gly) | Cys Gly + H2O → L-Cysteine + Glycine | cytosol | 3.4.11.1, 3.4.11.2, 3.4.11.23, 3.4.13.-, 3.4.13.18 | k141_461363_flag_1_multi_5_0000_len_5297_1 or k141_606114_flag_1_multi_3_0000_len_5227_8 | -
Cysteine Desulfhydrase | L-Cysteine + H2O → Hydrogen sulfide + Ammonium + Pyruvate | cytosol | 4.4.1.1, 4.4.1.28, 4.4.1.8 | k141_130663_flag_1_multi_3_0000_len_8161_9 or k141_161341_flag_1_multi_3_2316_len_2473_3 or k141_320197_flag_1_multi_5_0000_len_2157_1 or k141_384392_flag_1_multi_3_0000_len_2988_1 | -
Cysteine synthase | O-Acetyl-L-serine + Hydrogen sulfide → Acetate + L-Cysteine + H+ | cytosol | 2.5.1.47, 2.5.1.65 | k141_332979_flag_1_multi_3_0000_len_1866_1 or k141_475979_flag_1_multi_4_0000_len_14265_15 or k141_475979_flag_1_multi_4_0000_len_14265_16 | -
Cysteine transaminase | 2-Oxoglutarate + L-Cysteine → L-Glutamate + Mercaptopyruvate | cytosol | 2.6.1.1, 2.6.1.3 | k141_529350_flag_1_multi_4_0000_len_2572_1 | -
Cysteine synthase | O-Acetyl-L-serine + Hydrogen sulfide → Acetate + L-Cysteine + H+ | cytosol | 2.5.1.47, 2.5.1.65 | k141_475979_flag_1_multi_4_0000_len_14265_16 | -
Sulfate adenyltransferase | ATP + GTP + H2O + Sulfate → Adenosine 5'-phosphosulfate + GDP + Phosphate + Diphosphate | cytosol | 2.7.7.4 | k141_145477_flag_1_multi_3_0000_len_3615_2 | -
Adenylyl-sulfate kinase | Adenosine 5'-phosphosulfate + ATP → ADP + H+ + 3'-Phosphoadenylyl sulfate | cytosol | 2.7.1.25 | - | -
Phosphoadenylyl-sulfate reductase (thioredoxin) | 3'-Phosphoadenylyl sulfate + Reduced thioredoxin → 2 H+ + Adenosine 3',5'-bisphosphate + Sulfite + Oxidized thioredoxin | cytosol | 1.8.4.8 | k141_499106_flag_1_multi_3_0000_len_7172_4 or k141_566041_flag_1_multi_3_0000_len_5222_5 | -
3',5'-bisphosphate nucleotidase | H2O + Adenosine 3',5'-bisphosphate → AMP + Phosphate | cytosol | 3.1.3.7, 3.1.3.97 | k141_270063_flag_1_multi_4_0000_len_6360_3 or k141_47564_flag_1_multi_3_0000_len_3643_1 | -
Phosphoadenylyl-sulfate reductase (glutaredoxin) | Glutaredoxin (reduced) + 3'-Phosphoadenylyl sulfate → Glutaredoxin (oxidized) + 2 H+ + Adenosine 3',5'-bisphosphate + Sulfite | cytosol | 1.8.4.8 | k141_24496_flag_1_multi_2_0000_len_1524_2 or k141_627278_flag_1_multi_4_0000_len_3769_2 or k141_658180_flag_1_multi_3_0000_len_3960_2 | -
Serine O-acetyltransferase | Acetyl-CoA + L-Serine ⇌ O-Acetyl-L-serine + CoA | cytosol | 2.3.1.30 | k141_558784_flag_1_multi_3_0000_len_4353_2 | -
Cysteine synthase  Thiosulfate | O-Acetyl-L-serine + Reduced thioredoxin + Thiosulfate → Acetate + L-Cysteine + H+ + Sulfite + Oxidized thioredoxin | cytosol | 2.5.1.47, 2.5.1.49, 4.2.99.8 | k141_475979_flag_1_multi_4_0000_len_14265_16 | -
O-acetyl-L-serine sulfhydrylase | O-Acetyl-L-serine + Thiosulfate → Acetate + S-Sulfo-L-cysteine | cytosol | 2.5.1.47 | k141_475979_flag_1_multi_4_0000_len_14265_16 | -
S-sulfo-L-cysteine sulfite lyase | 2 Reduced glutathione + S-Sulfo-L-cysteine → L-Cysteine + Oxidized glutathione + H+ + Sulfite | cytosol | - | - | -